finalModels (diCenzo-GC/S_meliloti_pSymA_swapping): Transport (part 3 of 3)
Organism: an organism or community that the file does not name
227 reactions and 441 genes.
The model file names no subsystems; reactions are grouped by the subsystem or pathway that their identifiers have in BiGG, VMH, KEGG or MetaCyc, so a group may be only a fragment of its pathway.

169. Dipeptide transport via ABC system (ala-thr) (rxn05545_c0), EC 3.A.1.5.-
   H2O [cytosol] + ATP [cytosol] + ala-L-Thr-L [extracellular space] => H+ [cytosol] + Phosphate [cytosol] + ADP [cytosol] + ala-L-Thr-L [cytosol]
   Genes: (Annotated_BL225C.CDS.11772 or Annotated_BL225C.CDS.12772 or Annotated_BL225C.CDS.9784 or Annotated_BL225C.CDS.9496 or Annotated_BL225C.CDS.9370 or Annotated_BL225C.CDS.12922 or Annotated_BL225C.CDS.7484 or Annotated_BL225C.CDS.13265 or Annotated_BL225C.CDS.12043 or Annotated_BL225C.CDS.11803) or (Annotated_BL225C.CDS.10988 or Annotated_BL225C.CDS.9558 or Annotated_BL225C.CDS.8894 or Annotated_BL225C.CDS.11766 or Annotated_BL225C.CDS.11908 or Annotated_BL225C.CDS.11181 or Annotated_BL225C.CDS.13384) or (Annotated_BL225C.CDS.11184 or Annotated_BL225C.CDS.12531) or (Annotated_BL225C.CDS.11907 or Annotated_BL225C.CDS.11182 or Annotated_BL225C.CDS.12919 or Annotated_BL225C.CDS.10989 or Annotated_BL225C.CDS.9366 or Annotated_BL225C.CDS.11765) or (Annotated_BL225C.CDS.10398 or Annotated_BL225C.CDS.12529)

170. Dipeptide transport via ABC system (gly-asn) (rxn05546_c0), EC 3.A.1.5.-
   H2O [cytosol] + ATP [cytosol] + gly-asn-L [extracellular space] => H+ [cytosol] + Phosphate [cytosol] + ADP [cytosol] + gly-asn-L [cytosol]
   Genes: (Annotated_BL225C.CDS.11772 or Annotated_BL225C.CDS.12772 or Annotated_BL225C.CDS.9784 or Annotated_BL225C.CDS.9496 or Annotated_BL225C.CDS.9370 or Annotated_BL225C.CDS.12922 or Annotated_BL225C.CDS.7484 or Annotated_BL225C.CDS.13265 or Annotated_BL225C.CDS.12043 or Annotated_BL225C.CDS.11803) or (Annotated_BL225C.CDS.10988 or Annotated_BL225C.CDS.9558 or Annotated_BL225C.CDS.8894 or Annotated_BL225C.CDS.11766 or Annotated_BL225C.CDS.11908 or Annotated_BL225C.CDS.11181 or Annotated_BL225C.CDS.13384) or (Annotated_BL225C.CDS.11184 or Annotated_BL225C.CDS.12531) or (Annotated_BL225C.CDS.11907 or Annotated_BL225C.CDS.11182 or Annotated_BL225C.CDS.12919 or Annotated_BL225C.CDS.10989 or Annotated_BL225C.CDS.9366 or Annotated_BL225C.CDS.11765) or (Annotated_BL225C.CDS.10398 or Annotated_BL225C.CDS.12529)

171. Dipeptide transport via ABC system (gly-gln) (rxn05547_c0), EC 3.6.3.23, 3.A.1.5.-
   H2O [cytosol] + ATP [cytosol] + Gly-Gln [extracellular space] => H+ [cytosol] + Phosphate [cytosol] + ADP [cytosol] + Gly-Gln [cytosol]
   Genes: (Annotated_BL225C.CDS.11772 or Annotated_BL225C.CDS.12772 or Annotated_BL225C.CDS.9784 or Annotated_BL225C.CDS.9496 or Annotated_BL225C.CDS.9370 or Annotated_BL225C.CDS.12922 or Annotated_BL225C.CDS.7484 or Annotated_BL225C.CDS.13265 or Annotated_BL225C.CDS.12043 or Annotated_BL225C.CDS.11803) or (Annotated_BL225C.CDS.10988 or Annotated_BL225C.CDS.9558 or Annotated_BL225C.CDS.8894 or Annotated_BL225C.CDS.11766 or Annotated_BL225C.CDS.11908 or Annotated_BL225C.CDS.11181 or Annotated_BL225C.CDS.13384) or (Annotated_BL225C.CDS.11184 or Annotated_BL225C.CDS.12531) or (Annotated_BL225C.CDS.11907 or Annotated_BL225C.CDS.11182 or Annotated_BL225C.CDS.12919 or Annotated_BL225C.CDS.10989 or Annotated_BL225C.CDS.9366 or Annotated_BL225C.CDS.11765) or (Annotated_BL225C.CDS.10398 or Annotated_BL225C.CDS.12529)

172. Deoxyribose transport via ABC system (rxn05549_c0), EC 3.6.3.17
   H2O [cytosol] + ATP [cytosol] + Thyminose [extracellular space] => H+ [cytosol] + Phosphate [cytosol] + ADP [cytosol] + Thyminose [cytosol]
   Genes: (Annotated_BL225C.CDS.13071 or Annotated_BL225C.CDS.12474 or Annotated_BL225C.CDS.13036) and (Annotated_BL225C.CDS.11794 or Annotated_BL225C.CDS.13356 or Annotated_BL225C.CDS.12889 or Annotated_BL225C.CDS.10726 or Annotated_BL225C.CDS.12254 or Annotated_BL225C.CDS.12475 or Annotated_BL225C.CDS.13509 or Annotated_BL225C.CDS.11083 or Annotated_BL225C.CDS.13034 or Annotated_BL225C.CDS.12893 or Annotated_BL225C.CDS.13554) and (Annotated_BL225C.CDS.12912 or Annotated_BL225C.CDS.13508 or Annotated_BL225C.CDS.9524 or Annotated_BL225C.CDS.13033 or Annotated_BL225C.CDS.11043 or Annotated_BL225C.CDS.9502 or Annotated_BL225C.CDS.11795 or Annotated_BL225C.CDS.10102 or Annotated_BL225C.CDS.11084 or Annotated_BL225C.CDS.13069 or Annotated_BL225C.CDS.13249 or Annotated_BL225C.CDS.10725 or Annotated_BL225C.CDS.13751 or Annotated_BL225C.CDS.6411 or Annotated_BL225C.CDS.13555 or Annotated_BL225C.CDS.12255 or Annotated_BL225C.CDS.9490 or Annotated_BL225C.CDS.12345 or Annotated_BL225C.CDS.12477)

173. ethanesulfonate transport via ABC system (rxn05552_c0)
   H2O [cytosol] + ATP [cytosol] + ethanesulfonate [extracellular space] => H+ [cytosol] + Phosphate [cytosol] + ADP [cytosol] + ethanesulfonate [cytosol]
   Genes: Annotated_BL225C.CDS.13461 and Annotated_BL225C.CDS.13460 and Annotated_BL225C.CDS.13459

174. iron (II) transport via ABC system (rxn05555_c0)
   H2O [cytosol] + ATP [cytosol] + Fe2+ [extracellular space] => Fe2+ [cytosol] + H+ [cytosol] + Phosphate [cytosol] + ADP [cytosol]
   Genes: unknown genes

175. fumarate transport inout via proton symport (2 H) (rxn05561_c0), EC 2.A.56.-.-
   2 H+ [extracellular space] + Fumarate [extracellular space] <=> 2 H+ [cytosol] + Fumarate [cytosol]
   Genes: Annotated_BL225C.CDS.13418

176. hexanesulfonate transport via ABC system (rxn05585_c0)
   H2O [cytosol] + ATP [cytosol] + hexanesulfonate [extracellular space] => H+ [cytosol] + Phosphate [cytosol] + ADP [cytosol] + hexanesulfonate [cytosol]
   Genes: Annotated_BL225C.CDS.13461 and Annotated_BL225C.CDS.13460 and Annotated_BL225C.CDS.13459

177. Isethionate transport via ABC system (rxn05594_c0)
   H2O [cytosol] + ATP [cytosol] + Isethionate [extracellular space] => H+ [cytosol] + Phosphate [cytosol] + ADP [cytosol] + Isethionate [cytosol]
   Genes: Annotated_BL225C.CDS.13461 and Annotated_BL225C.CDS.13460 and Annotated_BL225C.CDS.13459

178. cysteate transport via ABC system (rxn05599_c0)
   H2O [cytosol] + ATP [cytosol] + L-Cysteate [extracellular space] => H+ [cytosol] + Phosphate [cytosol] + ADP [cytosol] + L-Cysteate [cytosol]
   Genes: Annotated_BL225C.CDS.13461 and Annotated_BL225C.CDS.13460 and Annotated_BL225C.CDS.13459

179. L-methionine S-oxide transport via ABC system (rxn05613_c0)
   H2O [cytosol] + ATP [cytosol] + L-Methionine S-oxide [extracellular space] => H+ [cytosol] + Phosphate [cytosol] + ADP [cytosol] + L-Methionine S-oxide [cytosol]
   Genes: Annotated_BL225C.CDS.9850 and Annotated_BL225C.CDS.9851 and Annotated_BL225C.CDS.9852

180. L-methionine R-oxide transport via ABC system (rxn05614_c0)
   H2O [cytosol] + ATP [cytosol] + L-methionine R-oxide [extracellular space] => H+ [cytosol] + Phosphate [cytosol] + ADP [cytosol] + L-methionine R-oxide [cytosol]
   Genes: Annotated_BL225C.CDS.9850 and Annotated_BL225C.CDS.9851 and Annotated_BL225C.CDS.9852

181. magnesium transport in/out via permease (no H+) (rxn05616_c0), EC 1.A.35.-.-
   Mg [cytosol] <=> Mg [extracellular space]
   Genes: ((Annotated_BL225C.CDS.7588 or Annotated_BL225C.CDS.10560) or Annotated_BL225C.CDS.8170) or (Annotated_BL225C.CDS.10803 or Annotated_BL225C.CDS.4643)

182. MOPS transport via ABC system (rxn05620_c0)
   H2O [cytosol] + ATP [cytosol] + MOPS [extracellular space] => H+ [cytosol] + Phosphate [cytosol] + ADP [cytosol] + MOPS [cytosol]
   Genes: Annotated_BL225C.CDS.13461 and Annotated_BL225C.CDS.13460 and Annotated_BL225C.CDS.13459

183. methanesulfonate transport via ABC system (rxn05621_c0)
   H2O [cytosol] + ATP [cytosol] + methanesulfonate [extracellular space] => H+ [cytosol] + Phosphate [cytosol] + ADP [cytosol] + methanesulfonate [cytosol]
   Genes: Annotated_BL225C.CDS.13461 and Annotated_BL225C.CDS.13460 and Annotated_BL225C.CDS.13459

184. nitrite transport in via proton symport (rxn05625_c0)
   H+ [extracellular space] + Nitrite [extracellular space] <=> H+ [cytosol] + Nitrite [cytosol]
   Genes: Annotated_BL225C.CDS.12951

185. Nitrate reductase (Menaquinol-8) (rxn10121_c0)
   2 H+ [cytosol] + Nitrate [cytosol] + Menaquinol 8 [cytosol] <=> H2O [cytosol] + 2 H+ [extracellular space] + Nitrite [cytosol] + Menaquinone 8 [cytosol]
   Genes: Annotated_BL225C.CDS.11683 or Annotated_BL225C.CDS.12293 or Annotated_BL225C.CDS.12291

186. nitrate transport in via proton symport (rxn05627_c0)
   H+ [extracellular space] + Nitrate [extracellular space] <=> H+ [cytosol] + Nitrate [cytosol]
   Genes: Annotated_BL225C.CDS.12951

187. Nitrate reductase (Ubiquinol-8) (rxn10120_c0), EC 1.7.99.4
   2 H+ [cytosol] + Nitrate [cytosol] + Ubiquinol-8 [cytosol] => Ubiquinone-8 [cytosol] + H2O [cytosol] + 2 H+ [extracellular space] + Nitrite [cytosol]
   Genes: (Annotated_BL225C.CDS.11683 or unknown genes and (Annotated_BL225C.CDS.11681) and Annotated_BL225C.CDS.11682) or Annotated_BL225C.CDS.12291) or (unknown genes and (Annotated_BL225C.CDS.11327) and (Annotated_BL225C.CDS.11326)))

188. sulfoacetate transport via ABC system (rxn05656_c0)
   H2O [cytosol] + ATP [cytosol] + Sulfoacetate [extracellular space] => H+ [cytosol] + Phosphate [cytosol] + ADP [cytosol] + Sulfoacetate [cytosol]
   Genes: Annotated_BL225C.CDS.13461 and Annotated_BL225C.CDS.13460 and Annotated_BL225C.CDS.13459

189. Urea transport via facilitate diffusion (rxn05667_c0)
   Urea [extracellular space] <=> Urea [cytosol]
   Genes: unknown genes

190. allantoin transport in via proton symport (rxn05682_c0)
   H+ [extracellular space] + Allantoin [extracellular space] <=> H+ [cytosol] + Allantoin [cytosol]
   Genes: Annotated_BL225C.CDS.7541

191. L-arabinose ABC transport (rxn08139)
   H2O [cytosol] + ATP [cytosol] + L-Arabinose [extracellular space] => H+ [cytosol] + Phosphate [cytosol] + ADP [cytosol] + L-Arabinose [cytosol]
   Genes: Annotated_BL225C.CDS.12214 and Annotated_BL225C.CDS.12213 and Annotated_BL225C.CDS.12212

192. L-leucine ABC transport (rxn08784), EC 3.6.3.22
   H2O [cytosol] + ATP [cytosol] + L-Leucine [extracellular space] => H+ [cytosol] + Phosphate [cytosol] + ADP [cytosol] + L-Leucine [cytosol]
   Genes: Annotated_BL225C.CDS.10397 and Annotated_BL225C.CDS.10398 and Annotated_BL225C.CDS.10399 and Annotated_BL225C.CDS.10400

193. Maltotriose ABC transport (rxn08875), EC 3.6.3.18
   H2O [cytosol] + ATP [cytosol] + Amylotriose [extracellular space] => H+ [cytosol] + Phosphate [cytosol] + ADP [cytosol] + Amylotriose [cytosol]
   Genes: Annotated_BL225C.CDS.13062 and Annotated_BL225C.CDS.13061 and Annotated_BL225C.CDS.13060 and Annotated_BL225C.CDS.13059

194. succinate transport via proton symport (2 H) (periplasm) (rxn09269_c0)
   2 H+ [extracellular space] + Succinate [extracellular space] <=> 2 H+ [cytosol] + Succinate [cytosol]
   Genes: Annotated_BL225C.CDS.13418

195. L-malate transport via proton symport (2 H) (periplasm) (rxn09269lm_c0)
   2 H+ [extracellular space] + L-Malate [extracellular space] <=> 2 H+ [cytosol] + L-Malate [cytosol]
   Genes: Annotated_BL225C.CDS.13418

196. cytochrome-c oxidase (H+/e- = 2) (rxn10043_c0), EC 1.9.3.1
   6 H+ [cytosol] + 2 Cytochrome c2+ [cytosol] + 0.5 O2 [cytosol] <=> H2O [cytosol] + 4 H+ [extracellular space] + 2 Cytochrome c3+ [cytosol]
   Genes: (Annotated_BL225C.CDS.12450 or Annotated_BL225C.CDS.569) and Annotated_BL225C.CDS.9825 and (Annotated_BL225C.CDS.7662 or Annotated_BL225C.CDS.12450) and (Annotated_BL225C.CDS.7661 or Annotated_BL225C.CDS.13199 or Annotated_BL225C.CDS.12452)

197. cytochrome oxidase bo3 (ubiquinol-8: 2.5 protons) (rxn10113_c0)
   2.5 H+ [cytosol] + 0.5 O2 [cytosol] + Ubiquinol-8 [cytosol] => Ubiquinone-8 [cytosol] + H2O [cytosol] + 2.5 H+ [extracellular space]
   Genes: Annotated_BL225C.CDS.13618 or Annotated_BL225C.CDS.13616 or unknown genes and Annotated_BL225C.CDS.8705 and Annotated_BL225C.CDS.8704 and unknown gene) or Annotated_BL225C.CDS.13619 or unknown genes and Annotated_BL225C.CDS.10033) or Annotated_BL225C.CDS.13617

198. Glucose dehydrogenase (ubiquinone-8 as acceptor) (rxn10116_c0)
   Ubiquinone-8 [cytosol] + H2O [extracellular space] + D-Glucose [extracellular space] => H+ [extracellular space] + GLCN [extracellular space] + Ubiquinol-8 [cytosol]
   Genes: Annotated_BL225C.CDS.7738

199. NADH dehydrogenase (ubiquinone-8 & 3.5 protons) (rxn10122_c0), EC 1.6.5.3
   NADH [cytosol] + Ubiquinone-8 [cytosol] + 4.5 H+ [cytosol] <=> NAD [cytosol] + 3.5 H+ [extracellular space] + Ubiquinol-8 [cytosol]
   Genes: (Annotated_BL225C.CDS.8042 or Annotated_BL225C.CDS.11858) and (Annotated_BL225C.CDS.8043 or Annotated_BL225C.CDS.11855 or Annotated_BL225C.CDS.11857) and (Annotated_BL225C.CDS.8041 or Annotated_BL225C.CDS.11859) and (Annotated_BL225C.CDS.11853 or Annotated_BL225C.CDS.8045) and (Annotated_BL225C.CDS.8035 or Annotated_BL225C.CDS.11848 or Annotated_BL225C.CDS.8037) and (Annotated_BL225C.CDS.11843 or Annotated_BL225C.CDS.8039) and (Annotated_BL225C.CDS.8031 or Annotated_BL225C.CDS.11851) and (Annotated_BL225C.CDS.8040 or Annotated_BL225C.CDS.11844) and (Annotated_BL225C.CDS.11854 or Annotated_BL225C.CDS.8044) and (Annotated_BL225C.CDS.11847 or Annotated_BL225C.CDS.8036) and (Annotated_BL225C.CDS.8038 or Annotated_BL225C.CDS.11846) and (Annotated_BL225C.CDS.8032 or Annotated_BL225C.CDS.11850) and (Annotated_BL225C.CDS.5108 or Annotated_BL225C.CDS.8030) and (Annotated_BL225C.CDS.8033 or Annotated_BL225C.CDS.11849)

200. NAD(P) transhydrogenase (rxn10125_c0), EC 1.6.1.1
   NADH [cytosol] + NADP [cytosol] + 2 H+ [extracellular space] <=> NAD [cytosol] + NADPH [cytosol] + 2 H+ [cytosol]
   Genes: (Annotated_BL225C.CDS.9822 and (Annotated_BL225C.CDS.9824 or Annotated_BL225C.CDS.9823)) or Annotated_BL225C.CDS.8616

201. 3-phenylpropionate transport via proton symport, reversible (rxn10133_c0)
   H+ [extracellular space] + Phenylpropanoate [extracellular space] <=> H+ [cytosol] + Phenylpropanoate [cytosol]
   Genes: Annotated_BL225C.CDS.8721

202. Potassium ABC transporter (rxn10168_c0), EC 3.6.3.10, 3.6.3.12, 7.2.2.d
   H2O [cytosol] + ATP [cytosol] + K+ [extracellular space] => K+ [cytosol] + H+ [cytosol] + Phosphate [cytosol] + ADP [cytosol]
   Genes: Annotated_BL225C.CDS.10880 and Annotated_BL225C.CDS.10878 and Annotated_BL225C.CDS.10879

203. maltohexaose transport via ABC system (rxn10174_c0)
   H2O [cytosol] + ATP [cytosol] + Maltohexaose [extracellular space] => H+ [cytosol] + Phosphate [cytosol] + ADP [cytosol] + Maltohexaose [cytosol]
   Genes: ((Annotated_BL225C.CDS.12668 or Annotated_BL225C.CDS.13566 or Annotated_BL225C.CDS.13218 or Annotated_BL225C.CDS.13059 or Annotated_BL225C.CDS.12572 or Annotated_BL225C.CDS.9473 or Annotated_BL225C.CDS.12701 or Annotated_BL225C.CDS.13645) or (Annotated_BL225C.CDS.12704 or Annotated_BL225C.CDS.13644 or Annotated_BL225C.CDS.12361 or Annotated_BL225C.CDS.13062) or (Annotated_BL225C.CDS.12703 or Annotated_BL225C.CDS.13646 or Annotated_BL225C.CDS.13061 or Annotated_BL225C.CDS.13568) or (Annotated_BL225C.CDS.11358 or Annotated_BL225C.CDS.9472 or Annotated_BL225C.CDS.12702 or Annotated_BL225C.CDS.13647 or Annotated_BL225C.CDS.13060 or Annotated_BL225C.CDS.13569)) or ((Annotated_BL225C.CDS.10954))

204. chlorideion transport out via diffusion (rxn10473_c0)
   Cl- [extracellular space] <=> Cl- [cytosol]
   Genes: unknown gene

205. cytochrome oxidase bd (menaquinol-8: 2 protons) (rxn10806_c0)
   2 H+ [cytosol] + 0.5 O2 [cytosol] + Menaquinol 8 [cytosol] => H2O [cytosol] + 2 H+ [extracellular space] + Menaquinone 8 [cytosol]
   Genes: Annotated_BL225C.CDS.13616 or Annotated_BL225C.CDS.13619 or Annotated_BL225C.CDS.13617 or Annotated_BL225C.CDS.13618 or Annotated_BL225C.CDS.8704 or Annotated_BL225C.CDS.10033 or Annotated_BL225C.CDS.8705

206. phosphate ABC transporter permease protein (rxn11268_c0)
   PPi [cytosol] + H+ [cytosol] => H+ [extracellular space] + PPi [extracellular space]
   Genes: Annotated_BL225C.CDS.7530 or Annotated_BL225C.CDS.10427

207. Gly-Cys ABC transporters (rxn12848_c0), EC 3.A.1.5.-
   H2O [cytosol] + ATP [cytosol] + Gly-Cys [extracellular space] => Phosphate [cytosol] + ADP [cytosol] + Gly-Cys [cytosol]
   Genes: (Annotated_BL225C.CDS.11772 or Annotated_BL225C.CDS.12772 or Annotated_BL225C.CDS.9784 or Annotated_BL225C.CDS.9496 or Annotated_BL225C.CDS.9370 or Annotated_BL225C.CDS.12922 or Annotated_BL225C.CDS.7484 or Annotated_BL225C.CDS.13265 or Annotated_BL225C.CDS.12043 or Annotated_BL225C.CDS.11803) or (Annotated_BL225C.CDS.10988 or Annotated_BL225C.CDS.9558 or Annotated_BL225C.CDS.8894 or Annotated_BL225C.CDS.11766 or Annotated_BL225C.CDS.11908 or Annotated_BL225C.CDS.11181 or Annotated_BL225C.CDS.13384) or (Annotated_BL225C.CDS.11184 or Annotated_BL225C.CDS.12531) or (Annotated_BL225C.CDS.11907 or Annotated_BL225C.CDS.11182 or Annotated_BL225C.CDS.12919 or Annotated_BL225C.CDS.10989 or Annotated_BL225C.CDS.9366 or Annotated_BL225C.CDS.11765) or (Annotated_BL225C.CDS.10398 or Annotated_BL225C.CDS.12529)

208. Gly-Leu ABC transporters (rxn12849_c0), EC 3.A.1.5.-
   H2O [cytosol] + ATP [cytosol] + Gly-Leu [extracellular space] => Phosphate [cytosol] + ADP [cytosol] + Gly-Leu [cytosol]
   Genes: (Annotated_BL225C.CDS.11772 or Annotated_BL225C.CDS.12772 or Annotated_BL225C.CDS.9784 or Annotated_BL225C.CDS.9496 or Annotated_BL225C.CDS.9370 or Annotated_BL225C.CDS.12922 or Annotated_BL225C.CDS.7484 or Annotated_BL225C.CDS.13265 or Annotated_BL225C.CDS.12043 or Annotated_BL225C.CDS.11803) or (Annotated_BL225C.CDS.10988 or Annotated_BL225C.CDS.9558 or Annotated_BL225C.CDS.8894 or Annotated_BL225C.CDS.11766 or Annotated_BL225C.CDS.11908 or Annotated_BL225C.CDS.11181 or Annotated_BL225C.CDS.13384) or (Annotated_BL225C.CDS.11184 or Annotated_BL225C.CDS.12531) or (Annotated_BL225C.CDS.11907 or Annotated_BL225C.CDS.11182 or Annotated_BL225C.CDS.12919 or Annotated_BL225C.CDS.10989 or Annotated_BL225C.CDS.9366 or Annotated_BL225C.CDS.11765) or (Annotated_BL225C.CDS.10398 or Annotated_BL225C.CDS.12529)

209. Gly-Phe ABC transporters (rxn12850_c0), EC 3.A.1.5.-
   H2O [cytosol] + ATP [cytosol] + Gly-Phe [extracellular space] => Phosphate [cytosol] + ADP [cytosol] + Gly-Phe [cytosol]
   Genes: (Annotated_BL225C.CDS.11772 or Annotated_BL225C.CDS.12772 or Annotated_BL225C.CDS.9784 or Annotated_BL225C.CDS.9496 or Annotated_BL225C.CDS.9370 or Annotated_BL225C.CDS.12922 or Annotated_BL225C.CDS.7484 or Annotated_BL225C.CDS.13265 or Annotated_BL225C.CDS.12043 or Annotated_BL225C.CDS.11803) or (Annotated_BL225C.CDS.10988 or Annotated_BL225C.CDS.9558 or Annotated_BL225C.CDS.8894 or Annotated_BL225C.CDS.11766 or Annotated_BL225C.CDS.11908 or Annotated_BL225C.CDS.11181 or Annotated_BL225C.CDS.13384) or (Annotated_BL225C.CDS.11184 or Annotated_BL225C.CDS.12531) or (Annotated_BL225C.CDS.11907 or Annotated_BL225C.CDS.11182 or Annotated_BL225C.CDS.12919 or Annotated_BL225C.CDS.10989 or Annotated_BL225C.CDS.9366 or Annotated_BL225C.CDS.11765) or (Annotated_BL225C.CDS.10398 or Annotated_BL225C.CDS.12529)

210. Gly-Try ABC transporters (rxn12851_c0), EC 3.A.1.5.-
   H2O [cytosol] + ATP [cytosol] + Gly-Tyr [extracellular space] => Phosphate [cytosol] + ADP [cytosol] + Gly-Tyr [cytosol]
   Genes: (Annotated_BL225C.CDS.11772 or Annotated_BL225C.CDS.12772 or Annotated_BL225C.CDS.9784 or Annotated_BL225C.CDS.9496 or Annotated_BL225C.CDS.9370 or Annotated_BL225C.CDS.12922 or Annotated_BL225C.CDS.7484 or Annotated_BL225C.CDS.13265 or Annotated_BL225C.CDS.12043 or Annotated_BL225C.CDS.11803) or (Annotated_BL225C.CDS.10988 or Annotated_BL225C.CDS.9558 or Annotated_BL225C.CDS.8894 or Annotated_BL225C.CDS.11766 or Annotated_BL225C.CDS.11908 or Annotated_BL225C.CDS.11181 or Annotated_BL225C.CDS.13384) or (Annotated_BL225C.CDS.11184 or Annotated_BL225C.CDS.12531) or (Annotated_BL225C.CDS.11907 or Annotated_BL225C.CDS.11182 or Annotated_BL225C.CDS.12919 or Annotated_BL225C.CDS.10989 or Annotated_BL225C.CDS.9366 or Annotated_BL225C.CDS.11765) or (Annotated_BL225C.CDS.10398 or Annotated_BL225C.CDS.12529)

211. cadmium transport out via ABC system (rxn05516_c0), EC 3.6.3.3, 3.6.3.46, 3.A.3.-.-
   H2O [cytosol] + ATP [cytosol] + Cd2+ [cytosol] => H+ [cytosol] + Phosphate [cytosol] + ADP [cytosol] + Cd2+ [extracellular space]
   Genes: Annotated_BL225C.CDS.12381 or Annotated_BL225C.CDS.10366 or Annotated_BL225C.CDS.10634

212. Mercury (Hg+2) ABC transporter (rxn10343_c0)
   H2O [cytosol] + ATP [cytosol] + Hg2+ [cytosol] => H+ [cytosol] + Phosphate [cytosol] + ADP [cytosol] + Hg2+ [extracellular space]
   Genes: Annotated_BL225C.CDS.12381 or Annotated_BL225C.CDS.10366 or Annotated_BL225C.CDS.10634

213. Lead (Pb+2) ABC transporter (rxn10344_c0)
   H2O [cytosol] + ATP [cytosol] + Pb [cytosol] => H+ [cytosol] + Phosphate [cytosol] + ADP [cytosol] + Pb [extracellular space]
   Genes: Annotated_BL225C.CDS.12381 or Annotated_BL225C.CDS.10366 or Annotated_BL225C.CDS.10634

214. L-lysine ABC transport (rxn08853), EC 3.6.3.21
   H2O [cytosol] + ATP [cytosol] + L-Lysine [extracellular space] => H+ [cytosol] + Phosphate [cytosol] + ADP [cytosol] + L-Lysine [cytosol]
   Genes: Annotated_BL225C.CDS.10985 and Annotated_BL225C.CDS.10986 and Annotated_BL225C.CDS.10987 and Annotated_BL225C.CDS.10988 and Annotated_BL225C.CDS.10989

215. LYSt3r (rxn05305_c0)
   H+ [extracellular space] + L-Lysine [cytosol] <=> H+ [cytosol] + L-Lysine [extracellular space]
   Genes: Annotated_BL225C.CDS.9059

216. manganese (Mn+2) transport out via proton antiport (periplasm) (rxn08946)
   Mn2+ [cytosol] + H+ [extracellular space] <=> H+ [cytosol] + Mn2+ [extracellular space]
   Genes: Annotated_BL225C.CDS.9342

217. Manganese-ABC transport (rxn05149_c0), EC 3.6.3.35, 3.A.1.15.-, 7.2.2.c
   H2O [cytosol] + ATP [cytosol] + Mn2+ [extracellular space] => Mn2+ [cytosol] + H+ [cytosol] + Phosphate [cytosol] + ADP [cytosol]
   Genes: Annotated_BL225C.CDS.9988 and Annotated_BL225C.CDS.9989 and Annotated_BL225C.CDS.9987 and Annotated_BL225C.CDS.9990

218. L-ornithine ABC transport (rxn09046), EC 3.6.3.21
   H2O [cytosol] + ATP [cytosol] + Ornithine [extracellular space] => H+ [cytosol] + Phosphate [cytosol] + ADP [cytosol] + Ornithine [cytosol]
   Genes: Annotated_BL225C.CDS.8250 and Annotated_BL225C.CDS.8249 and Annotated_BL225C.CDS.8248 and Annotated_BL225C.CDS.8247

219. arginine/ornithine antiporter (rxn10131_c0)
   Ornithine [cytosol] + L-Arginine [extracellular space] <=> L-Arginine [cytosol] + Ornithine [extracellular space]
   Genes: Annotated_BL225C.CDS.12106 or Annotated_BL225C.CDS.12107

220. Cobalt ABC transport (rxnBLTPcpd00149)
   H2O [cytosol] + ATP [cytosol] + Co2+ [extracellular space] => Co2+ [cytosol] + H+ [cytosol] + Phosphate [cytosol] + ADP [cytosol]
   Genes: Annotated_BL225C.CDS.13316 and Annotated_BL225C.CDS.13315 and Annotated_BL225C.CDS.13314

221. cobalt transport in/out via permease (no H+) (rxn10474_c0)
   Co2+ [cytosol] <=> Co2+ [extracellular space]
   Genes: (Annotated_BL225C.CDS.7588 or Annotated_BL225C.CDS.10560) or (Annotated_BL225C.CDS.10803 or Annotated_BL225C.CDS.4643)

222. Zinc-ABC transport (rxn05150_c0), EC 3.A.1.15.-, 7.2.2.s
   H2O [cytosol] + ATP [cytosol] + Zn2+ [extracellular space] => Zn2+ [cytosol] + H+ [cytosol] + Phosphate [cytosol] + ADP [cytosol]
   Genes: Annotated_BL225C.CDS.8859 and Annotated_BL225C.CDS.8860 and Annotated_BL225C.CDS.8858

223. ZN2t4 (rxn05315_c0)
   Zn2+ [cytosol] + H+ [extracellular space] + K+ [extracellular space] <=> K+ [cytosol] + H+ [cytosol] + Zn2+ [extracellular space]
   Genes: Annotated_BL225C.CDS.8944

224. D-Ribose ABC transport (rxn05160_c0), EC 3.6.3.17
   H2O [cytosol] + ATP [cytosol] + D-Ribose [extracellular space] => H+ [cytosol] + Phosphate [cytosol] + ADP [cytosol] + D-Ribose [cytosol]
   Genes: (Annotated_BL225C.CDS.13071 or Annotated_BL225C.CDS.12474 or Annotated_BL225C.CDS.13036) and (Annotated_BL225C.CDS.11794 or Annotated_BL225C.CDS.13356 or Annotated_BL225C.CDS.12889 or Annotated_BL225C.CDS.10726 or Annotated_BL225C.CDS.12254 or Annotated_BL225C.CDS.12475 or Annotated_BL225C.CDS.13509 or Annotated_BL225C.CDS.11083 or Annotated_BL225C.CDS.13034 or Annotated_BL225C.CDS.12893 or Annotated_BL225C.CDS.13554) and (Annotated_BL225C.CDS.12912 or Annotated_BL225C.CDS.13508 or Annotated_BL225C.CDS.9524 or Annotated_BL225C.CDS.13033 or Annotated_BL225C.CDS.11043 or Annotated_BL225C.CDS.9502 or Annotated_BL225C.CDS.11795 or Annotated_BL225C.CDS.10102 or Annotated_BL225C.CDS.11084 or Annotated_BL225C.CDS.13069 or Annotated_BL225C.CDS.13249 or Annotated_BL225C.CDS.10725 or Annotated_BL225C.CDS.13751 or Annotated_BL225C.CDS.6411 or Annotated_BL225C.CDS.13555 or Annotated_BL225C.CDS.12255 or Annotated_BL225C.CDS.9490 or Annotated_BL225C.CDS.12345 or Annotated_BL225C.CDS.12477)

225. D-ribose transport out via ABC system (rxn05644_c0), EC 3.A.1.2.-
   H2O [cytosol] + ATP [cytosol] + D-Ribose [cytosol] => H+ [cytosol] + Phosphate [cytosol] + ADP [cytosol] + D-Ribose [extracellular space]
   Genes: (Annotated_BL225C.CDS.13071 or Annotated_BL225C.CDS.12474 or Annotated_BL225C.CDS.13036) and (Annotated_BL225C.CDS.11794 or Annotated_BL225C.CDS.13356 or Annotated_BL225C.CDS.12889 or Annotated_BL225C.CDS.10726 or Annotated_BL225C.CDS.12254 or Annotated_BL225C.CDS.12475 or Annotated_BL225C.CDS.13509 or Annotated_BL225C.CDS.11083 or Annotated_BL225C.CDS.13034 or Annotated_BL225C.CDS.12893 or Annotated_BL225C.CDS.13554) and (Annotated_BL225C.CDS.12912 or Annotated_BL225C.CDS.13508 or Annotated_BL225C.CDS.9524 or Annotated_BL225C.CDS.13033 or Annotated_BL225C.CDS.11043 or Annotated_BL225C.CDS.9502 or Annotated_BL225C.CDS.11795 or Annotated_BL225C.CDS.10102 or Annotated_BL225C.CDS.11084 or Annotated_BL225C.CDS.13069 or Annotated_BL225C.CDS.13249 or Annotated_BL225C.CDS.10725 or Annotated_BL225C.CDS.13751 or Annotated_BL225C.CDS.6411 or Annotated_BL225C.CDS.13555 or Annotated_BL225C.CDS.12255 or Annotated_BL225C.CDS.9490 or Annotated_BL225C.CDS.12345 or Annotated_BL225C.CDS.12477)

226. Copper export via ATPase (rxn05528_c0), EC 3.6.3.-, 3.6.3.4, 3.A.3.-.-
   H2O [cytosol] + ATP [cytosol] + Cu2+ [cytosol] => H+ [cytosol] + Phosphate [cytosol] + ADP [cytosol] + Cu2+ [extracellular space]
   Genes: (Annotated_BL225C.CDS.11264) or (Annotated_BL225C.CDS.11503 or Annotated_BL225C.CDS.10634 or Annotated_BL225C.CDS.11502)

227. Copper transport via ABC system (rxn10481_c0)
   H2O [cytosol] + ATP [cytosol] + Cu2+ [extracellular space] => H+ [cytosol] + Phosphate [cytosol] + ADP [cytosol] + Cu2+ [cytosol]
   Genes: (Annotated_BL225C.CDS.11264) or (Annotated_BL225C.CDS.11503 or Annotated_BL225C.CDS.10634 or Annotated_BL225C.CDS.11502)